AGORA2 Ruminococcaceae nov ERR1022451: Thiamine metabolism
Organism: Ruminococcaceae nov ERR1022451
7 reactions and 8 genes.

reaction | equation | compartment | EC | gene rule | PMID
THZPSN: thiazole phosphate synthesis | ATP + L-cysteine + 1-deoxy-D-xylulose 5-phosphate + L-tyrosine → 4-Hydroxy-benzyl alcohol + 4-Methyl-5-(2-phosphoethyl)-thiazole + L-alanine + AMP + CO2 + H2O + H+ + Diphosphate | cytosol | - | unknown gene and (ERR1022451.contigs.RAST.CDS.2578 or ERR1022451.contigs.RAST.CDS.1072 or ERR1022451.contigs.RAST.CDS.555) and unknown genes | -
TMPPP: thiamine-phosphate diphosphorylase | 2-Methyl-4-amino-5-hydroxymethylpyrimidine diphosphate + 4-Methyl-5-(2-phosphoethyl)-thiazole + H+ → Diphosphate + Thiamin monophosphate | cytosol | 2.5.1.3 | ERR1022451.contigs.RAST.CDS.224 | -
TMDPK: Thiamin Pyrophosphokinase (Ec 2.7.6.2) | ATP + Thiamin → AMP + H+ + Thiamine diphosphate | cytosol | 2.7.6.2 | ERR1022451.contigs.RAST.CDS.556 | -
TMN: thiaminase | H2O + Thiamin → 4-Amino-5-hydroxymethyl-2-methylpyrimidine + 4-Methyl-5-(2-hydroxyethyl)-thiazole + H+ | cytosol | 3.5.99.2 | ERR1022451.contigs.RAST.CDS.219 | -
HMPK1: hydroxymethylpyrimidine kinase (ATP) | 4-Amino-5-hydroxymethyl-2-methylpyrimidine + ATP → 4-Amino-2-methyl-5-phosphomethylpyrimidine + ADP + H+ | cytosol | 2.7.1.49 | ERR1022451.contigs.RAST.CDS.221 | -
PMPK: phosphomethylpyrimidine kinase | 4-Amino-2-methyl-5-phosphomethylpyrimidine + ATP → 2-Methyl-4-amino-5-hydroxymethylpyrimidine diphosphate + ADP | cytosol | 2.7.4.7 | ERR1022451.contigs.RAST.CDS.221 | -
HETZK: hydroxyethylthiazole kinase | 4-Methyl-5-(2-hydroxyethyl)-thiazole + ATP → 4-Methyl-5-(2-phosphoethyl)-thiazole + ADP + H+ | cytosol | 2.7.1.50 | ERR1022451.contigs.RAST.CDS.225 | -